A KEGG organism pathway
Organism: Lacticaseibacillus paracasei N1115 (Prokaryotes > Bacteria > Bacilli > Lacticaseibacillus)
Projected from a reference pathway through KEGG orthologs, so not all of it need apply to this organism.

Reaction sequence 1
(1) alpha-D-Glucose => alpha-D-Glucose 6-phosphate. ATP + alpha-D-Glucose <=> ADP + alpha-D-Glucose 6-phosphate (R01786, EC 2.7.1.2). Catalysed by glucokinase: AF91_05590.
(2) alpha-D-Glucose 6-phosphate <=> D-Fructose 6-phosphate (R13199, EC 5.3.1.9). Catalysed by glucose-6-phosphate isomerase: pgi (AF91_08255).
(3) D-Fructose 6-phosphate => D-Fructose 1,6-bisphosphate. ATP + D-Fructose 6-phosphate <=> ADP + D-Fructose 1,6-bisphosphate (R00756, EC 2.7.1.11). Catalysed by 6-phosphofructokinase 1: AF91_07065.
(4) D-Fructose 1,6-bisphosphate <=> Glycerone phosphate + D-Glyceraldehyde 3-phosphate (R01068, EC 4.1.2.13). Catalysed by fructose-bisphosphate aldolase, class II: AF91_01425, AF91_01065.
(5) Glycerone phosphate <=> D-Glyceraldehyde 3-phosphate. D-Glyceraldehyde 3-phosphate <=> Glycerone phosphate (R01015, EC 5.3.1.1). Catalysed by triosephosphate isomerase (TIM): AF91_09070.
(6) D-Glyceraldehyde 3-phosphate <=> 3-Phospho-D-glyceroyl phosphate. D-Glyceraldehyde 3-phosphate + Orthophosphate + NAD+ <=> 3-Phospho-D-glyceroyl phosphate + NADH + H+ (R01061, EC 1.2.1.12). Catalysed by glyceraldehyde 3-phosphate dehydrogenase (phosphorylating): AF91_09080.
(7) 3-Phospho-D-glyceroyl phosphate <=> 3-Phospho-D-glycerate. ATP + 3-Phospho-D-glycerate <=> ADP + 3-Phospho-D-glyceroyl phosphate (R01512, EC 2.7.2.3). Catalysed by phosphoglycerate kinase: AF91_09075.
(8) 3-Phospho-D-glycerate <=> 2-Phospho-D-glycerate. 2-Phospho-D-glycerate <=> 3-Phospho-D-glycerate (R01518, EC 5.4.2.11). Catalysed by 2,3-bisphosphoglycerate-dependent phosphoglycerate mutase: AF91_03090, AF91_11615, AF91_05380.
(9) 2-Phospho-D-glycerate <=> Phosphoenolpyruvate. 2-Phospho-D-glycerate <=> Phosphoenolpyruvate + H2O (R00658, EC 4.2.1.11). Catalysed by enolase 1/2/3: eno (AF91_09065).
(10) Phosphoenolpyruvate => Pyruvate. ATP + Pyruvate <=> ADP + Phosphoenolpyruvate (R00200, EC 2.7.1.40). Catalysed by pyruvate kinase: AF91_07060.

Reaction sequence 2
(1) Oxaloacetate => Phosphoenolpyruvate. ATP + Oxaloacetate <=> ADP + Phosphoenolpyruvate + CO2 (R00341, EC 4.1.1.49). Catalysed by phosphoenolpyruvate carboxykinase (ATP): AF91_04780.
(2) Phosphoenolpyruvate <=> 2-Phospho-D-glycerate. Reaction R00658 (eno), as in step 9 of reaction sequence 1.
(3) 2-Phospho-D-glycerate <=> 3-Phospho-D-glycerate. Reaction R01518 (AF91_03090, AF91_11615, AF91_05380), as in step 8 of reaction sequence 1.
(4) 3-Phospho-D-glycerate <=> 3-Phospho-D-glyceroyl phosphate. Reaction R01512 (AF91_09075), as in step 7 of reaction sequence 1.
(5) 3-Phospho-D-glyceroyl phosphate <=> D-Glyceraldehyde 3-phosphate. Reaction R01061 (AF91_09080), as in step 6 of reaction sequence 1.
(6) D-Glyceraldehyde 3-phosphate <=> Glycerone phosphate. Reaction R01015 (AF91_09070), as in step 5 of reaction sequence 1.
(7) Glycerone phosphate + D-Glyceraldehyde 3-phosphate <=> D-Fructose 1,6-bisphosphate. Reaction R01068 (AF91_01425, AF91_01065), as in step 4 of reaction sequence 1.
(8) D-Fructose 1,6-bisphosphate => D-Fructose 6-phosphate. D-Fructose 1,6-bisphosphate + H2O <=> D-Fructose 6-phosphate + Orthophosphate (R00762, EC 3.1.3.11). Catalysed by fructose-1,6-bisphosphatase III: AF91_03565.

Reaction sequence 3
(1) Pyruvate + Thiamin diphosphate => 2-(alpha-Hydroxyethyl)thiamine diphosphate. Pyruvate + Thiamin diphosphate <=> 2-(alpha-Hydroxyethyl)thiamine diphosphate + CO2 (R00014, EC 1.2.4.1). Catalysed by pyruvate dehydrogenase E1 component subunit alpha: AF91_07335; pyruvate dehydrogenase E1 component subunit beta: AF91_07330.
(2) 2-(alpha-Hydroxyethyl)thiamine diphosphate + Enzyme N6-(lipoyl)lysine <=> [Dihydrolipoyllysine-residue acetyltransferase] S-acetyldihydrolipoyllysine + Thiamin diphosphate (R03270, EC 1.2.4.1). Catalysed by pyruvate dehydrogenase E1 component subunit alpha: AF91_07335; pyruvate dehydrogenase E1 component subunit beta: AF91_07330.
(3) [Dihydrolipoyllysine-residue acetyltransferase] S-acetyldihydrolipoyllysine <=> Acetyl-CoA + Enzyme N6-(dihydrolipoyl)lysine. Acetyl-CoA + Enzyme N6-(dihydrolipoyl)lysine <=> CoA + [Dihydrolipoyllysine-residue acetyltransferase] S-acetyldihydrolipoyllysine (R02569, EC 2.3.1.12). Catalysed by pyruvate dehydrogenase E2 component (dihydrolipoyllysine-residue acetyltransferase): AF91_07325.
* Alternative to steps 1-3: Pyruvate => Acetyl-CoA. Pyruvate + CoA + NAD+ <=> Acetyl-CoA + CO2 + NADH + H+ (R00209, EC 1.2.1.104). Catalysed by pyruvate dehydrogenase E1 component subunit alpha: AF91_07335; pyruvate dehydrogenase E1 component subunit beta: AF91_07330; dihydrolipoyl dehydrogenase: AF91_07320, AF91_06655; pyruvate dehydrogenase E2 component (dihydrolipoyllysine-residue acetyltransferase): AF91_07325.
(4) Enzyme N6-(dihydrolipoyl)lysine <=> Enzyme N6-(lipoyl)lysine. Enzyme N6-(dihydrolipoyl)lysine + NAD+ <=> Enzyme N6-(lipoyl)lysine + NADH + H+ (R07618, EC 1.8.1.4). Catalysed by dihydrolipoyl dehydrogenase: AF91_07320, AF91_06655.

Further reactions
* alpha-D-Glucose <=> beta-D-Glucose (R01602, EC 5.1.3.3). Catalysed by aldose 1-epimerase: AF91_02375.
* beta-D-Glucose => beta-D-Glucose 6-phosphate. ATP + beta-D-Glucose <=> ADP + beta-D-Glucose 6-phosphate (R01600, EC 2.7.1.2). Catalysed by glucokinase: AF91_05590.
* alpha-D-Glucose 6-phosphate <=> beta-D-Glucose 6-phosphate (R02739, EC 5.3.1.9). Catalysed by glucose-6-phosphate isomerase: pgi.
* alpha-D-Glucose 6-phosphate <=> beta-D-Fructose 6-phosphate (R02740, EC 5.3.1.9). Catalysed by glucose-6-phosphate isomerase: pgi.
* Pyruvate <=> Phosphoenolpyruvate. ATP + Pyruvate + Orthophosphate <=> AMP + Phosphoenolpyruvate + Diphosphate (R00206, EC 2.7.9.1). Catalysed by pyruvate, orthophosphate dikinase: AF91_11605.
* (S)-Lactate <=> Pyruvate. (S)-Lactate + NAD+ <=> Pyruvate + NADH + H+ (R00703, EC 1.1.1.27). Catalysed by L-lactate dehydrogenase: AF91_02180, AF91_12935, ldh (AF91_12650).
* Ethanol <=> Acetaldehyde. Ethanol + NAD+ <=> Acetaldehyde + NADH + H+ (R00754, EC 1.1.1.1). Catalysed by acetaldehyde dehydrogenase / alcohol dehydrogenase: AF91_10330.
* D-Glucose 1-phosphate <=> alpha-D-Glucose 6-phosphate (R00959, EC 5.4.2.2). Catalysed by phosphoglucomutase: AF91_09170.
* Salicin 6-phosphate => beta-D-Glucose 6-phosphate. Salicin 6-phosphate + H2O <=> Salicyl alcohol + beta-D-Glucose 6-phosphate (R05134, EC 3.2.1.86). Catalysed by 6-phospho-beta-glucosidase: AF91_13255, AF91_01490, AF91_10535, AF91_04990, AF91_08365.
* Arbutin 6-phosphate => beta-D-Glucose 6-phosphate. Arbutin 6-phosphate + H2O <=> Hydroquinone + beta-D-Glucose 6-phosphate (R05133, EC 3.2.1.86). Catalysed by 6-phospho-beta-glucosidase: AF91_13255, AF91_01490, AF91_10535, AF91_04990, AF91_08365.

Name of this pathway: Glycolysis / Gluconeogenesis - Lacticaseibacillus paracasei N1115
KEGG pathway lpq00010
Class: Metabolism > Carbohydrate metabolism

Modules complete in this genome
* Glycolysis, core module involving three-carbon compounds (M00002)
* Gluconeogenesis, oxaloacetate => fructose-6P (M00003)
* Glycolysis (Embden-Meyerhof pathway), glucose => pyruvate (M00001)
* Pyruvate oxidation, pyruvate => acetyl-CoA (M00307)
